Inorganic Ion Transport and Metabolism in an organism or community that the file does not name
Subsystem of iJL208 with inactive CHTNDAe (jclachance/iJL208), a genome-scale metabolic model of an organism or community that the file does not name. It holds 14 reactions and 11 genes.

reaction | equation | compartment | EC | gene rule | PMID
COabc: Cobalt transport via ABC system | ATP [cytosol] + Co2+ [extracellular space] + H2O [cytosol] -> ADP [cytosol] + Co2+ [cytosol] + H+ [cytosol] + Phosphate [cytosol] | several | - | Mfl152 and Mfl153 and cbiQ | -
Clt: chlorideion transport out via diffusion | Chloride [extracellular space] <-> Chloride [cytosol] | several | - | - | -
Cut1: Copper export via ATPase | ATP [cytosol] + Cu2+ [cytosol] + H2O [cytosol] -> ADP [cytosol] + Cu2+ [extracellular space] + H+ [cytosol] + Phosphate [cytosol] | several | 3.6.3, 3.6.3.4 | mgtA | - Closed in the default model.
Kt2r: potassium reversible transport  via proton symport | H+ [extracellular space] + potassium [extracellular space] <-> H+ [cytosol] + potassium [cytosol] | several | - | Mfl165 and Mfl164 | -
MG2abc: magnesium transport via ABC system | ATP [cytosol] + H2O [cytosol] + magnesium [extracellular space] -> ADP [cytosol] + H+ [cytosol] + magnesium [cytosol] + Phosphate [cytosol] | several | 3.6.3.2 | Mfl217 or mgtA or mgtA | -
NH4t: Ammonia reversible transport | Ammonium [extracellular space] <-> Ammonium [cytosol] | several | - | - | -
PIabc: phosphate transport via ABC system | ATP [cytosol] + H2O [cytosol] + Phosphate [extracellular space] -> ADP [cytosol] + H+ [cytosol] + 2 Phosphate [cytosol] | several | 3.6.3.27 | Mfl233 and Mfl234 and pstB | -
PPA: inorganic diphosphatase | H2O + Diphosphate -> H+ + 2 Phosphate | cytosol | 3.6.1.1 | ppa | -
ZNabc: Zinc transport via ABC system | ATP [cytosol] + H2O [cytosol] + Zinc [extracellular space] -> ADP [cytosol] + H+ [cytosol] + Phosphate [cytosol] + Zinc [cytosol] | several | 3.6.3.5 | - | -
ca2t: Calcium transport | Calcium [extracellular space] <-> Calcium [cytosol] | several | - | - | -
mn2t: Mn2+ transport | Mn2+ [extracellular space] <-> Mn2+ [cytosol] | several | - | - | -
mobdt: Molybdate transport | Molybdate [extracellular space] <-> Molybdate [cytosol] | several | - | - | -
na1t: Sodium transport | Sodium [extracellular space] <-> Sodium [cytosol] | several | - | - | -
ni2t: Nickel transport | Nickel [extracellular space] <-> Nickel [cytosol] | several | - | Mfl217 | -

Genes: Mfl152, Mfl153, cbiQ, mgtA, Mfl165, Mfl164, Mfl217, Mfl233, Mfl234, pstB, ppa